A KEGG organism pathway
Organism: Bacillus cereus 03BB102 (Prokaryotes > Bacteria > Bacilli > Bacillus)
The steps and any description are KEGG's general ones. This genome's genes are matched to them by orthology.

[Reaction sequence 1 (genes listed for only part of it)]
1. D-Glucose 1-phosphate => UDP-glucose. UTP + D-Glucose 1-phosphate <=> Diphosphate + UDP-glucose (R00289, EC 2.7.7.9). Catalysed by UTP--glucose-1-phosphate uridylyltransferase: galU (BCA_5418), gtaB (BCA_5056), BCA_A0113.
2. UDP-glucose => Amylose. Reaction R00292. No gene is listed for this step.
3. From the substrate of step 1: D-Glucose 1-phosphate => ADP-glucose. ATP + D-Glucose 1-phosphate <=> Diphosphate + ADP-glucose (R00948, EC 2.7.7.27). Catalysed by glucose-1-phosphate adenylyltransferase: glgD (BCA_5000), glgC (BCA_5001).
4. ADP-glucose => Amylose. ADP-glucose + Amylose <=> ADP + Amylose (R02421, EC 2.4.1.21). Catalysed by starch synthase: glgA (BCA_4999).
5. Amylose <=> Starch (R02110, EC 2.4.1.18). Catalysed by 1,4-alpha-glucan branching enzyme: glgB (BCA_5002).

[Reaction sequence 2]
1. Starch => D-Glucose 1-phosphate. Starch + Orthophosphate <=> Amylose + D-Glucose 1-phosphate (R02111, EC 2.4.1.1). Catalysed by glycogen phosphorylase: glgP (BCA_4998); pullulanase: BCA_2811, BCA_4824.
2. D-Glucose 1-phosphate <=> D-Glucose 6-phosphate (R08639, EC 5.4.2.2). Catalysed by phosphoglucomutase: BCA_5057.

[Further reactions]
D-Glucose => D-Glucose 6-phosphate. ATP + D-Glucose <=> ADP + D-Glucose 6-phosphate (R00299, EC 2.7.1.2). Catalysed by glucokinase: glcK (BCA_4374).
D-Glucose 6-phosphate <=> D-Fructose 6-phosphate (R00771, EC 5.3.1.9). Catalysed by glucose-6-phosphate isomerase: pgi (BCA_5035).
alpha,alpha'-Trehalose 6-phosphate => D-Glucose + D-Glucose 6-phosphate. H2O + alpha,alpha'-Trehalose 6-phosphate <=> D-Glucose + D-Glucose 6-phosphate (R00837, EC 3.2.1.93). Catalysed by trehalose-6-phosphate hydrolase: treC (BCA_0666).
alpha,alpha-Trehalose => alpha,alpha'-Trehalose 6-phosphate. alpha,alpha-Trehalose + Protein N(pi)-phospho-L-histidine <=> alpha,alpha'-Trehalose 6-phosphate + Protein histidine (R02780, EC 2.7.1.201). Catalysed by sugar PTS system EIIA component: BCA_5467; trehalose PTS system EIIBC or EIIBCA component: treB (BCA_0665).
Cellobiose => 6-Phospho-beta-D-glucosyl-(1,4)-D-glucose. Protein N(pi)-phospho-L-histidine + Cellobiose <=> Protein histidine + 6-Phospho-beta-D-glucosyl-(1,4)-D-glucose (R11172, EC 2.7.1.205). Catalysed by cellobiose PTS system EIIA component: celC2 (BCA_5338), celC3 (BCA_5346), celC1 (BCA_0852); cellobiose PTS system EIIB component: celA2 (BCA_5340), celA3 (BCA_5348), BCA_2525, celA1 (BCA_0853); cellobiose PTS system EIIC component: celB2 (BCA_5339), celB3 (BCA_5347), BCA_2526, celB1 (BCA_0854).
6-Phospho-beta-D-glucosyl-(1,4)-D-glucose => D-Glucose 6-phosphate + D-Glucose. 6-Phospho-beta-D-glucosyl-(1,4)-D-glucose + H2O <=> D-Glucose + D-Glucose 6-phosphate (R00839, EC 3.2.1.86). Catalysed by 6-phospho-beta-glucosidase: BCA_5337.
Starch <=> Dextrin + Maltose (R02112, EC 3.2.1.1, 3.2.1.133). Catalysed by alpha-amylase: amyS (BCA_3570); cyclomaltodextrinase / maltogenic alpha-amylase / neopullulanase: BCA_4124.
Maltose => D-Glucose. Maltose + H2O <=> 2 D-Glucose (R00028, EC 3.2.1.20). Catalysed by alpha-glucosidase: BCA_0447.
Maltose => Maltose 6'-phosphate. Protein N(pi)-phospho-L-histidine + Maltose <=> Protein histidine + Maltose 6'-phosphate (R04111, EC 2.7.1.208). Catalysed by sugar PTS system EIIA component: BCA_5467; maltose PTS system EIICB or EIICBA component: BCA_0448.
Maltose 6'-phosphate => Maltose. Maltose 6'-phosphate + H2O <=> Maltose + Orthophosphate (R10486, EC 3.1.3.90). Catalysed by maltose 6'-phosphate phosphatase: BCA_0449.
Dextrin => D-Glucose. Dextrin + H2O <=> D-Glucose + Dextrin (R01791, EC 3.2.1.10). Catalysed by oligo-1,6-glucosidase: malL (BCA_4125).
Cyclomaltodextrin => Maltodextrin. Cyclomaltodextrin + H2O <=> Maltodextrin (R03122, EC 3.2.1.54). Catalysed by cyclomaltodextrinase / maltogenic alpha-amylase / neopullulanase: BCA_4124.
Maltodextrin => Maltose. Maltodextrin + H2O <=> Maltose (R11262, EC 3.2.1.1, 3.2.1.133). Catalysed by alpha-amylase: amyS; cyclomaltodextrinase / maltogenic alpha-amylase / neopullulanase: BCA_4124.
Sucrose => D-Glucose + D-Fructose. Sucrose + H2O <=> D-Fructose + D-Glucose (R00801, EC 3.2.1.10, 3.2.1.20, 3.2.1.26). Catalysed by oligo-1,6-glucosidase: malL; alpha-glucosidase: BCA_0447; beta-fructofuranosidase: scrB (BCA_0820).
D-Fructose => D-Fructose 6-phosphate. ATP + D-Fructose <=> ADP + D-Fructose 6-phosphate (R00760, EC 2.7.1.4). Catalysed by fructokinase: scrK (BCA_0819).
Sucrose => Sucrose 6-phosphate. Sucrose + Protein N(pi)-phospho-L-histidine <=> Sucrose 6-phosphate + Protein histidine (R00811, EC 2.7.1.211). Catalysed by sucrose PTS system EIIBCA or EIIBC component: scrA (BCA_0821), BCA_0886.
Sucrose 6-phosphate => D-Fructose + D-Glucose 6-phosphate. Sucrose 6-phosphate + H2O <=> D-Fructose + D-Glucose 6-phosphate (R03921, EC 3.2.1.26). Catalysed by beta-fructofuranosidase: scrB.
Isomaltose => D-Glucose. Isomaltose + H2O <=> alpha-D-Glucose + D-Glucose (R01718, EC 3.2.1.10). Catalysed by oligo-1,6-glucosidase: malL.

[Compounds on the reference map, across all species]
UDP-glucose; D-Glucose; D-Fructose 6-phosphate; Sucrose; D-Glucose 6-phosphate; D-Fructose; D-Glucose 1-phosphate; Cellobiose; Maltose; Isomaltose; Starch; Dextran; GDP-glucose; ADP-glucose; CDP-glucose; beta-D-Glucose 1-phosphate; alpha,alpha'-Trehalose 6-phosphate; Amylose; Dextrin; Cellulose; beta-D-Glucoside; 1,3-beta-D-Glucan; Cyclomaltodextrin; alpha,alpha-Trehalose; alpha-D-Glucose 1,6-bisphosphate; Levanbiose; Cellodextrin; Maltodextrin; Sucrose 6'-phosphate; Maltose 6'-phosphate; (2,1-beta-D-Fructosyl)n; 6-Phospho-beta-D-glucosyl-(1,4)-D-glucose; 3-Ketosucrose; Levan; 1-alpha-D-[(1->4)-alpha-D-Glucosyl](n-1)-alpha-D-glucopyranoside; Sucrose 6-phosphate; alpha-Maltose 1-phosphate

The pathway described above: Starch and sucrose metabolism - Bacillus cereus 03BB102
KEGG pathway bcx00500
Class: Metabolism > Carbohydrate metabolism

[Modules complete in this genome]
Glycogen biosynthesis, glucose-1P => glycogen/starch (M00854)

[Related pathways]
Glycolysis / Gluconeogenesis; Mycolic acid biosynthesis; Amino sugar and nucleotide sugar metabolism
